chorismate biosynthesis from 3-dehydroquinate in an organism or community that the file does not name
Subsystem of output_orthofinder_from_IAI1 (PaulineGHG/aucomana), a genome-scale metabolic model of an organism or community that the file does not name. It holds 5 reactions and 7 genes.

- 3-dehydroquinate <-> 3-dehydroshikimate + H2O in the cytosol. 3-dehydroquinate dehydratase, encoded by SF1723.
- H+ + 3-dehydroshikimate + NADPH -> shikimate + NADP+ in the cytosol. dehydroshikimate reductase, NAD(P)-binding, encoded by (SF3313) or (SF1722).
- shikimate + ATP -> H+ + shikimate 3-phosphate + ADP in the cytosol. shikimate kinase I, encoded by (SF3408) or (SF0324).
- shikimate 3-phosphate + phosphoenolpyruvate <-> 5-enolpyruvoyl-shikimate 3-phosphate + phosphate in the cytosol. 5-enolpyruvylshikimate-3-phosphate synthetase, encoded by SF0903.
- 5-enolpyruvoyl-shikimate 3-phosphate -> chorismate + phosphate in the cytosol. chorismate synthase, encoded by SF2405.

Genes: SF0903, SF1723, SF2405, SF3313, SF1722, SF3408, SF0324